One subsystem of Saccharomyces_cerevisiae_(baker's_yeast)_SEED_model (yw595/SEED), a genome-scale metabolic model of Saccharomyces cerevisiae: 40 reactions and 23 genes.
The model file names no subsystems; reactions are grouped by the subsystem or pathway that their identifiers have in BiGG, VMH, KEGG or MetaCyc, so a group may be only a fragment of its pathway.

reaction | equation | compartment | EC | gene rule | PMID
dCMP aminohydrolase | H2O + H+ + dCMP → NH3 + dUMP | cytosol | 3.5.4.12 | DCD1 | -
5,10-Methylenetetrahydrofolate:dUMP C-methyltransferase | 5-10-Methylenetetrahydrofolate + dUMP → dTMP + Dihydrofolate | cytosol | 2.1.1.45 | CDC21 | -
ATP:dTMP phosphotransferase | ATP + dTMP ⇌ ADP + dTDP | cytosol | 2.7.4.9 | CDC8 | -
ATP:nucleoside-diphosphate phosphatransferase | ATP + dTDP ⇌ ADP + TTP | cytosol | 2.7.4.6 | YNK1 | -
ATP:thymidine 5'-phosphotransferase | ATP + Thymidine ⇌ ADP + dTMP | cytosol | 2.7.1.21 | unknown gene | -
Thymidylate 5'-phosphohydrolase | H2O + dTMP → Phosphate + H+ + Thymidine | cytosol | 3.1.3.5 | unknown gene | -
Thymidine:orthophosphate deoxyribosyltransferase | Phosphate + H+ + Thymidine ⇌ Thymine + deoxyribose-1-phosphate | cytosol | 2.4.2.2, 2.4.2.4 | PNP1 | -
deoxyuridine:orthophosphate 2-deoxy-D-ribosyltransferase | Phosphate + H+ + Deoxyuridine ⇌ Uracil + deoxyribose-1-phosphate | cytosol | 2.4.2.1 | PNP1 | -
Uracil hydro-lyase (adding D-ribose 5-phosphate) | Uracil + ribose-5-phosphate ⇌ H2O + Pseudouridine 5'-phosphate | cytosol | 4.2.1.70 | (DEG1) or (PUS1) or (PUS2) or (PUS4) | -
UMP:pyrophosphate phosphoribosyltransferase | Uracil + PRPP → PPi + UMP | cytosol | 2.4.2.9 | FUR1 | -
Uridine 5'-monophosphate phosphohydrolase | H2O + UMP → Phosphate + H+ + Uridine | cytosol | 3.1.3.5 | unknown gene | -
Uridine:orthophosphate ribosyltransferase | Phosphate + H+ + Uridine ⇌ Uracil + Ribose 1-phosphate | cytosol | 2.4.2.3 | unknown gene | -
GTP:uridine 5'-phosphotransferase | GTP + Uridine ⇌ GDP + UMP | cytosol | 2.7.1.48 | URK1 | -
ATP:nucleoside-phosphate phosphotransferase | ATP + UMP ⇌ ADP + UDP | cytosol | 2.7.4.4 | (URA6) or (URA6) | -
ATP:uridine 5'-phosphotransferase | ATP + Uridine ⇌ ADP + UMP | cytosol | 2.7.1.48 | URK1 | -
ATP:deoxyuridine 5'-phosphotransferase | ATP + Deoxyuridine ⇌ ADP + dUMP | cytosol | 2.7.1.21 | unknown gene | -
5'-nucleotidase (dUMP) | H2O + dUMP → Phosphate + H+ + Deoxyuridine | cytosol | 3.1.3.5 | unknown gene | -
ATP:dTMP phosphotransferase | ATP + dUMP ⇌ ADP + dUDP | cytosol | 2.7.4.4 | URA6 | -
ATP:nucleoside-diphosphate phosphatransferase | ATP + dUDP ⇌ ADP + dUTP | cytosol | 2.7.4.6 | YNK1 | -
dUTP nucleotidohydrolase | H2O + dUTP → PPi + dUMP | cytosol | 3.6.1.23 | DUT1 | -
ATP:CMP phosphotransferase | ATP + dCMP ⇌ ADP + dCDP | cytosol | 2.7.4.14, 2.7.4.25 | unknown gene | -
ATP:nucleoside-diphosphate phosphatransferase | ATP + dCDP ⇌ ADP + dCTP | cytosol | 2.7.4.6 | YNK1 | -
dCTP aminohydrolase | H2O + H+ + dCTP → NH3 + dUTP | cytosol | 3.5.4.13 | DCD1 | -
ATP:CMP phosphotransferase | ATP + CMP ⇌ ADP + CDP | cytosol | 2.7.4.14, 2.7.4.25 | unknown gene | -
ATP:nucleoside-diphosphate phosphatransferase | ATP + CDP ⇌ ADP + CTP | cytosol | 2.7.4.6 | YNK1 | -
UTP:ammonia ligase(ADP-forming) | ATP + NH3 + UTP ⇌ ADP + Phosphate + CTP + 2 H+ | cytosol | 6.3.4.2 | (URA7) or (URA8) | -
Cytidine-5'-monophosphate phosphoribo(deoxyribo)hydrolase | H2O + CMP ⇌ ribose-5-phosphate + Cytosine | cytosol | 3.2.2.10 | unknown gene | -
Cytosine aminohydrolase | H2O + H+ + Cytosine → NH3 + Uracil | cytosol | 3.5.4.1 | FCY1 | -
2'-Deoxycytidine 5'-monophosphate phosphohydrolase | H2O + dCMP → Phosphate + H+ + Deoxycytidine | cytosol | 3.1.3.5 | unknown gene | -
Deoxycytidine aminohydrolase | H2O + H+ + Deoxycytidine → NH3 + Deoxyuridine | cytosol | 3.5.4.5 | CDD1 | -
Cytidine-5'-monophosphate phosphohydrolase | H2O + CMP → Phosphate + H+ + Cytidine | cytosol | 3.1.3.5 | unknown gene | -
Cytidine aminohydrolase | H2O + H+ + Cytidine → NH3 + Uridine | cytosol | 3.5.4.5 | CDD1 | -
GTP:cytidine 5'-phosphotransferase | GTP + Cytidine ⇌ GDP + CMP | cytosol | 2.7.1.48 | URK1 | -
(S)-Dihydroorotate:oxygen oxidoreductase | O2 + S-Dihydroorotate → H2O2 + Orotate | cytosol | 1.3.3.1 | URA1 | -
Orotidine-5'-phosphate:pyrophosphate phosphoribosyltransferase | PRPP + Orotate → PPi + Orotidylic acid | cytosol | 2.4.2.10 | (URA10) or (URA5) | -
Orotidine-5'-phosphate carboxy-lyase | H+ + Orotidylic acid → CO2 + UMP | cytosol | 4.1.1.23 | URA3 | -
Carbamoyl-phosphate:L-aspartate carbamoyltransferase | L-Aspartate + Carbamoylphosphate → Phosphate + 2 H+ + N-Carbamoyl-L-aspartate | cytosol | 2.1.3.2 | URA2 | -
(S)-Dihydroorotate amidohydrolase | H2O + S-Dihydroorotate ⇌ H+ + N-Carbamoyl-L-aspartate | cytosol | 3.5.2.3 | URA4 | -
ATP:nucleoside-diphosphate phosphatransferase | ATP + UDP ⇌ ADP + UTP | cytosol | 2.7.4.6 | YNK1 | -
UTP:ammonia ligase(ADP-forming) | H2O + ATP + L-Glutamine + UTP → ADP + Phosphate + L-Glutamate + CTP + 2 H+ | cytosol | 6.3.4.2 | (URA7) or (URA8) | -

Subsystem: Pyrimidine metabolism